One subsystem of LLm2 (Chrats-Melkonian/mi_cheese), a genome-scale metabolic model of an organism or community that the file does not name: 13 reactions and 13 genes.
The model file names no subsystems; reactions are grouped by the subsystem or pathway that their identifiers have in BiGG, VMH, KEGG or MetaCyc, so a group may be only a fragment of its pathway.

1. Alanyl aminopeptidase (cys-gly), EC 3.4.13.18
   Cys-Gly + H2O -> L-Cysteine + Glycine  (cytosol)
   Genes: CHCC6086_ID_15_30 or CHCC6086_ID_32_12

2. Cysteine synthase  Thiosulfate, EC 2.5.1.47, 2.5.1.49, 4.2.99.8
   O-Acetyl-L-serine + Reduced thioredoxin + Thiosulfate <-> Acetate + L-Cysteine + H+ + Sulfite + Oxidized thioredoxin  (cytosol)
   Genes: CHCC6086_ID_32_15

3. Cysteine Desulfhydrase, EC 4.4.1.8
   L-Cysteine + H2O -> Hydrogen sulfide + Ammonium + Pyruvate  (cytosol)
   Genes: CHCC6086_ID_23_70

4. Cysteine synthase, EC 2.5.1.65
   O-Acetyl-L-serine + Hydrogen sulfide -> Acetate + L-Cysteine + H+  (cytosol)
   Genes: CHCC6086_ID_2_263 or CHCC6086_ID_32_15

5. Cysteine desulfurase
   L-Cysteine -> L-Alanine + Sulfur  (cytosol)
   Genes: CHCC6086_ID_25_36

6. Cysteine synthase, EC 2.5.1.47, 2.5.1.65
   O-Acetyl-L-serine + Hydrogen sulfide -> Acetate + L-Cysteine  (cytosol)
   Genes: CHCC6086_ID_32_15

7. Sulfite reductase  NADPH2, EC 1.8.1.2
   5 H+ + 3 NADPH + Sulfite -> 3 H2O + Hydrogen sulfide + 3 NADP+  (cytosol)
   Genes: CHCC6086_ID_6_160

8. Sulfate adenyltransferase, EC 2.7.7.4
   ATP + GTP + H2O + Sulfate -> Adenosine 5'-phosphosulfate + GDP + Phosphate + Diphosphate  (cytosol)
   Genes: CHCC6086_ID_20_19 or CHCC6086_ID_25_34

9. Adenylyl-sulfate kinase, EC 2.7.1.25
   Adenosine 5'-phosphosulfate + ATP -> ADP + H+ + 3'-Phosphoadenylyl sulfate  (cytosol)
   Genes: CHCC6086_ID_38_9

10. Phosphoadenylyl-sulfate reductase (thioredoxin), EC 1.8.4.8
   3'-Phosphoadenylyl sulfate + Reduced thioredoxin -> 2 H+ + Adenosine 3',5'-bisphosphate + Sulfite + Oxidized thioredoxin  (cytosol)
   Genes: CHCC6086_ID_19_82

11. 3',5'-bisphosphate nucleotidase, EC 3.1.3.7
   H2O + Adenosine 3',5'-bisphosphate -> AMP + Phosphate  (cytosol)

12. Serine O-acetyltransferase, EC 2.3.1.30
   Acetyl-CoA + L-Serine <-> O-Acetyl-L-serine + CoA  (cytosol)
   Genes: CHCC6086_ID_25_42

13. O-acetyl-L-serine sulfhydrylase, EC 2.5.1.47
   O-Acetyl-L-serine + Thiosulfate -> Acetate + S-Sulfo-L-cysteine  (cytosol)
   Genes: CHCC6086_ID_1_9 or CHCC6086_ID_32_15

Genes: CHCC6086_ID_38_9, CHCC6086_ID_32_15, CHCC6086_ID_15_30, CHCC6086_ID_32_12, CHCC6086_ID_23_70, CHCC6086_ID_25_36, CHCC6086_ID_2_263, CHCC6086_ID_19_82, CHCC6086_ID_20_19, CHCC6086_ID_25_34, CHCC6086_ID_25_42, CHCC6086_ID_1_9, CHCC6086_ID_6_160

Subsystem: Cysteine Metabolism